One subsystem of SRR9274826.asm1 (Gibbons-Lab/2021_microbiome_course_data), a genome-scale metabolic model of an organism or community that the file does not name: 208 reactions and 97 genes (part 2 of 2).
The model file names no subsystems; reactions are grouped by the subsystem or pathway that their identifiers have in BiGG, VMH, KEGG or MetaCyc, so a group may be only a fragment of its pathway.

reaction | equation | compartment | EC | gene rule | PMID
Ornithine transport via ABC system (periplasm) | ATP [cytosol] + H2O [cytosol] + Ornithine [periplasm] → ADP [cytosol] + H+ [cytosol] + Ornithine [cytosol] + Phosphate [cytosol] | several | 3.6.3.21 | k141_54_98 or (k141_54_34 and k141_54_98) or (k141_54_33 and k141_54_34 and k141_54_98) or (k141_26_105 and k141_26_108 and k141_26_54 and k141_54_34) | -
Phosphatidate transport via ABC system (n-C12:0, periplasm) | ATP [cytosol] + H2O [cytosol] + 1,2-didodecanoyl-sn-glycerol 3-phosphate [cytosol] → ADP [cytosol] + H+ [cytosol] + 1,2-didodecanoyl-sn-glycerol 3-phosphate [periplasm] + Phosphate [cytosol] | several | - | k141_49_43 | -
Phosphatidate transport via ABC system (n-C14:0, periplasm) | ATP [cytosol] + H2O [cytosol] + 1,2-ditetradecanoyl-sn-glycerol 3-phosphate [cytosol] → ADP [cytosol] + H+ [cytosol] + 1,2-ditetradecanoyl-sn-glycerol 3-phosphate [periplasm] + Phosphate [cytosol] | several | - | k141_49_43 | -
Phosphatidate transport via ABC system (n-C14:1, periplasm) | ATP [cytosol] + H2O [cytosol] + 1,2-ditetradec-7-enoyl-sn-glycerol 3-phosphate [cytosol] → ADP [cytosol] + H+ [cytosol] + 1,2-ditetradec-7-enoyl-sn-glycerol 3-phosphate [periplasm] + Phosphate [cytosol] | several | - | k141_49_43 | -
Phosphatidate transport via ABC system (n-C16:0, periplasm) | ATP [cytosol] + H2O [cytosol] + 1,2-dihexadecanoyl-sn-glycerol 3-phosphate [cytosol] → ADP [cytosol] + H+ [cytosol] + 1,2-dihexadecanoyl-sn-glycerol 3-phosphate [periplasm] + Phosphate [cytosol] | several | - | k141_49_43 | -
Phosphatidate transport via ABC system (n-C16:1, periplasm) | ATP [cytosol] + H2O [cytosol] + 1,2-dihexadec-9-enoyl-sn-glycerol 3-phosphate [cytosol] → ADP [cytosol] + H+ [cytosol] + 1,2-dihexadec-9-enoyl-sn-glycerol 3-phosphate [periplasm] + Phosphate [cytosol] | several | - | k141_49_43 | -
Phosphatidate transport via ABC system (n-C18:0, periplasm) | ATP [cytosol] + H2O [cytosol] + 1,2-dioctadecanoyl-sn-glycerol 3-phosphate [cytosol] → ADP [cytosol] + H+ [cytosol] + 1,2-dioctadecanoyl-sn-glycerol 3-phosphate [periplasm] + Phosphate [cytosol] | several | - | k141_49_43 | -
Phosphatidate transport via ABC system (n-C18:1, periplasm) | ATP [cytosol] + H2O [cytosol] + 1,2-dioctadec-11-enoyl-sn-glycerol 3-phosphate [cytosol] → ADP [cytosol] + H+ [cytosol] + 1,2-dioctadec-11-enoyl-sn-glycerol 3-phosphate [periplasm] + Phosphate [cytosol] | several | - | k141_49_43 | -
Phosphatidylethanolamine transport via ABC system (n-C12:0, periplasm) | ATP [cytosol] + H2O [cytosol] + Phosphatidylethanolamine (didodecanoyl, n-C12:0) [cytosol] → ADP [cytosol] + H+ [cytosol] + Phosphatidylethanolamine (didodecanoyl, n-C12:0) [periplasm] + Phosphate [cytosol] | several | - | k141_49_43 | -
Phosphatidylethanolamine transport via ABC system (n-C14:0, periplasm) | ATP [cytosol] + H2O [cytosol] + Phosphatidylethanolamine (ditetradecanoyl, n-C14:0) [cytosol] → ADP [cytosol] + H+ [cytosol] + Phosphatidylethanolamine (ditetradecanoyl, n-C14:0) [periplasm] + Phosphate [cytosol] | several | - | k141_49_43 | -
Phosphatidylethanolamine transport via ABC system (n-C14:1, periplasm) | ATP [cytosol] + H2O [cytosol] + Phosphatidylethanolamine (ditetradec-7-enoyl, n-C14:1) [cytosol] → ADP [cytosol] + H+ [cytosol] + Phosphatidylethanolamine (ditetradec-7-enoyl, n-C14:1) [periplasm] + Phosphate [cytosol] | several | - | k141_49_43 | -
Phosphatidylethanolamine transport via ABC system (n-C16:0, periplasm) | ATP [cytosol] + H2O [cytosol] + Phosphatidylethanolamine (dihexadecanoyl, n-C16:0) [cytosol] → ADP [cytosol] + H+ [cytosol] + Phosphatidylethanolamine (dihexadecanoyl, n-C16:0) [periplasm] + Phosphate [cytosol] | several | - | k141_49_43 | -
Phosphatidylethanolamine transport via ABC system (n-C16:1, periplasm) | ATP [cytosol] + H2O [cytosol] + Phosphatidylethanolamine (dihexadec-9enoyl, n-C16:1) [cytosol] → ADP [cytosol] + H+ [cytosol] + Phosphatidylethanolamine (dihexadec-9enoyl, n-C16:1) [periplasm] + Phosphate [cytosol] | several | - | k141_49_43 | -
Phosphatidylethanolamine transport via ABC system (n-C18:0, periplasm) | ATP [cytosol] + H2O [cytosol] + Phosphatidylethanolamine (dioctadecanoyl, n-C18:0) [cytosol] → ADP [cytosol] + H+ [cytosol] + Phosphatidylethanolamine (dioctadecanoyl, n-C18:0) [periplasm] + Phosphate [cytosol] | several | - | k141_49_43 | -
Phosphatidylethanolamine transport via ABC system (n-C18:1, periplasm) | ATP [cytosol] + H2O [cytosol] + Phosphatidylethanolamine (dioctadec-11-enoyl, n-C18:1) [cytosol] → ADP [cytosol] + H+ [cytosol] + Phosphatidylethanolamine (dioctadec-11-enoyl, n-C18:1) [periplasm] + Phosphate [cytosol] | several | - | k141_49_43 | -
Phosphatidylglycerol transport via ABC system (n-C12:0, periplasm) | ATP [cytosol] + H2O [cytosol] + Phosphatidylglycerol (didodecanoyl, n-C12:0) [cytosol] → ADP [cytosol] + H+ [cytosol] + Phosphatidylglycerol (didodecanoyl, n-C12:0) [periplasm] + Phosphate [cytosol] | several | - | k141_49_43 | -
Phosphatidylglycerol transport via ABC system (n-C14:0, periplasm) | ATP [cytosol] + H2O [cytosol] + Phosphatidylglycerol (ditetradecanoyl, n-C14:0) [cytosol] → ADP [cytosol] + H+ [cytosol] + Phosphatidylglycerol (ditetradecanoyl, n-C14:0) [periplasm] + Phosphate [cytosol] | several | - | k141_49_43 | -
Phosphatidylglycerol transport via ABC system (n-C14:1, periplasm) | ATP [cytosol] + H2O [cytosol] + Phosphatidylglycerol (ditetradec-7-enoyl, n-C14:1) [cytosol] → ADP [cytosol] + H+ [cytosol] + Phosphatidylglycerol (ditetradec-7-enoyl, n-C14:1) [periplasm] + Phosphate [cytosol] | several | - | k141_49_43 | -
Phosphatidylglycerol transport via ABC system (n-C16:0, periplasm) | ATP [cytosol] + H2O [cytosol] + Phosphatidylglycerol (dihexadecanoyl, n-C16:0) [cytosol] → ADP [cytosol] + H+ [cytosol] + Phosphatidylglycerol (dihexadecanoyl, n-C16:0) [periplasm] + Phosphate [cytosol] | several | - | k141_49_43 | -
Phosphatidylglycerol transport via ABC system (n-C16:1, periplasm) | ATP [cytosol] + H2O [cytosol] + Phosphatidylglycerol (dihexadec-9-enoyl, n-C16:1) [cytosol] → ADP [cytosol] + H+ [cytosol] + Phosphatidylglycerol (dihexadec-9-enoyl, n-C16:1) [periplasm] + Phosphate [cytosol] | several | - | k141_49_43 | -
Phosphatidylglycerol transport via ABC system (n-C18:0, periplasm) | ATP [cytosol] + H2O [cytosol] + Phosphatidylglycerol (dioctadecanoyl, n-C18:0) [cytosol] → ADP [cytosol] + H+ [cytosol] + Phosphatidylglycerol (dioctadecanoyl, n-C18:0) [periplasm] + Phosphate [cytosol] | several | - | k141_49_43 | -
Phosphatidylglycerol transport via ABC system (n-C18:1, periplasm) | ATP [cytosol] + H2O [cytosol] + Phosphatidylglycerol (dioctadec-11-enoyl, n-C18:1) [cytosol] → ADP [cytosol] + H+ [cytosol] + Phosphatidylglycerol (dioctadec-11-enoyl, n-C18:1) [periplasm] + Phosphate [cytosol] | several | - | k141_49_43 | -
Phosphatidylglycerophosphate transport via ABC system (n-C12:0, periplasm) | ATP [cytosol] + H2O [cytosol] + Phosphatidylglycerophosphate (didodecanoyl, n-C12:0) [cytosol] → ADP [cytosol] + H+ [cytosol] + Phosphatidylglycerophosphate (didodecanoyl, n-C12:0) [periplasm] + Phosphate [cytosol] | several | - | k141_49_43 | -
Phosphatidylglycerophosphate transport via ABC system (n-C14:0, periplasm) | ATP [cytosol] + H2O [cytosol] + Phosphatidylglycerophosphate (ditetradecanoyl, n-C14:0) [cytosol] → ADP [cytosol] + H+ [cytosol] + Phosphatidylglycerophosphate (ditetradecanoyl, n-C14:0) [periplasm] + Phosphate [cytosol] | several | - | k141_49_43 | -
Phosphatidylglycerophosphate transport via ABC system (n-C14:1, periplasm) | ATP [cytosol] + H2O [cytosol] + Phosphatidylglycerophosphate (ditetradec-7-enoyl, n-C14:1) [cytosol] → ADP [cytosol] + H+ [cytosol] + Phosphatidylglycerophosphate (ditetradec-7-enoyl, n-C14:1) [periplasm] + Phosphate [cytosol] | several | - | k141_49_43 | -
Phosphatidylglycerophosphate transport via ABC system (n-C16:0, periplasm) | ATP [cytosol] + H2O [cytosol] + Phosphatidylglycerophosphate (dihexadecanoyl, n-C16:0) [cytosol] → ADP [cytosol] + H+ [cytosol] + Phosphatidylglycerophosphate (dihexadecanoyl, n-C16:0) [periplasm] + Phosphate [cytosol] | several | - | k141_49_43 | -
Phosphatidylglycerophosphate transport via ABC system (n-C16:1, periplasm) | ATP [cytosol] + H2O [cytosol] + Phosphatidylglycerophosphate (dihexadec-9-enoyl, n-C16:1) [cytosol] → ADP [cytosol] + H+ [cytosol] + Phosphatidylglycerophosphate (dihexadec-9-enoyl, n-C16:1) [periplasm] + Phosphate [cytosol] | several | - | k141_49_43 | -
Phosphatidylglycerophosphate transport via ABC system (n-C18:0, periplasm) | ATP [cytosol] + H2O [cytosol] + Phosphatidylglycerophosphate (dioctadecanoyl, n-C18:0) [cytosol] → ADP [cytosol] + H+ [cytosol] + Phosphatidylglycerophosphate (dioctadecanoyl, n-C18:0) [periplasm] + Phosphate [cytosol] | several | - | k141_49_43 | -
Phosphatidylglycerophosphate transport via ABC system (n-C18:1, periplasm) | ATP [cytosol] + H2O [cytosol] + Phosphatidylglycerophosphate (dioctadec-11-enoyl, n-C18:1) [cytosol] → ADP [cytosol] + H+ [cytosol] + Phosphatidylglycerophosphate (dioctadec-11-enoyl, n-C18:1) [periplasm] + Phosphate [cytosol] | several | - | k141_49_43 | -
L-phenylalanine reversible transport via proton symport (periplasm) | H+ [periplasm] + L-Phenylalanine [periplasm] → H+ [cytosol] + L-Phenylalanine [cytosol] | several | - | k141_49_18 | -
Na+/Propionate symporter (periplasm) | Sodium [periplasm] + Propionate (n-C3:0) [periplasm] → Sodium [cytosol] + Propionate (n-C3:0) [cytosol] | several | - | k141_7_32 | -
L-proline transport via ABC system (periplasm) | ATP [cytosol] + H2O [cytosol] + L-Proline [periplasm] → ADP [cytosol] + H+ [cytosol] + Phosphate [cytosol] + L-Proline [cytosol] | several | - | k141_49_8 or k141_54_82 or (k141_26_106 and k141_26_51 and k141_26_53) or (k141_47_11 and k141_47_12 and k141_47_13 and k141_47_14) | -
L-proline reversible transport via proton symport (periplasm) | H+ [periplasm] + L-Proline [periplasm] → H+ [cytosol] + L-Proline [cytosol] | several | - | k141_26_44 or k141_49_18 | -
Na+/Proline-L symporter (periplasm) | Sodium [periplasm] + L-Proline [periplasm] → Sodium [cytosol] + L-Proline [cytosol] | several | - | k141_7_32 | -
Putrescine transport via ABC system (periplasm) | ATP [cytosol] + H2O [cytosol] + Putrescine [periplasm] → ADP [cytosol] + H+ [cytosol] + Phosphate [cytosol] + Putrescine [cytosol] | several | 3.6.3.31 | k141_0_29 or k141_35_9 or k141_54_27 or (k141_35_9 and k141_49_53) | -
Putrescine transport in via proton symport | H+ [periplasm] + Putrescine [periplasm] → H+ [cytosol] + Putrescine [cytosol] | several | - | k141_54_66 | -
Quinate transport (periplasm) | Quinate [periplasm] ⇌ Quinate [cytosol] | several | - | - | -
Quinateproton symport transport | H+ [periplasm] + Quinate [periplasm] → H+ [cytosol] + Quinate [cytosol] | several | - | k141_46_176 | -
R 3 Hydroxy acid transport diffusion C142   periplasm | 3 hydroxy 5Z 8Z tetradecedienic acid [periplasm] ⇌ 3 hydroxy 5Z 8Z tetradecedienic acid [cytosol] | several | - | - | -
D-ribose transport via ABC system (periplasm) | ATP [cytosol] + H2O [cytosol] + D-Ribose [periplasm] → ADP [cytosol] + H+ [cytosol] + Phosphate [cytosol] + D-Ribose [cytosol] | several | 3.6.3.17 | k141_47_42 or (k141_26_66 and k141_47_42) or (k141_26_63 and k141_26_64 and k141_26_65) or (k141_26_63 and k141_26_65 and k141_26_66) or (k141_26_63 and k141_26_65 and k141_47_42) or (k141_26_65 and k141_49_60 and k141_66_29) or (k141_26_63 and k141_26_64 and k141_26_65 and k141_26_66) | -
Salmochelin S4 transport via ABC system periplasm | ATP [cytosol] + H2O [cytosol] + Salmochelin-S4 [cytosol] → ADP [cytosol] + H+ [cytosol] + Phosphate [cytosol] + Salmochelin-S4 [periplasm] | several | - | k141_49_42 | -
Shikimate transport in via proton symport (periplasm) | H+ [periplasm] + Shikimate [periplasm] → H+ [cytosol] + Shikimate [cytosol] | several | - | k141_46_176 | -
Sulfite transport via ABC system (periplasm) | ATP [cytosol] + H2O [cytosol] + Sulfite [periplasm] → ADP [cytosol] + H+ [cytosol] + Phosphate [cytosol] + Sulfite [cytosol] | several | - | k141_35_9 | -
Sucrose transport via PEP:Pyr  (periplasm) | Phosphoenolpyruvate [cytosol] + Sucrose [periplasm] → Pyruvate [cytosol] + Sucrose 6-phosphate [cytosol] | several | - | k141_46_70 or k141_47_103 | -
Trinitrotoluene transport via diffusion  periplasm to cytosol  irreversible | 2 4 6 Trinitrotoluene [periplasm] → 2 4 6 Trinitrotoluene [cytosol] | several | - | - | -
Trehalose transport via PEP:Pyr PTS (periplasm) | Phosphoenolpyruvate [cytosol] + Trehalose [periplasm] → Pyruvate [cytosol] + Alpha,alpha'-Trehalose 6-phosphate [cytosol] | several | 2.7.1.69 | k141_46_70 | -
L-tryptophan reversible transport via proton symport (periplasm) | H+ [periplasm] + L-Tryptophan [periplasm] → H+ [cytosol] + L-Tryptophan [cytosol] | several | - | k141_49_18 | -
L-tyrosine reversible transport via proton symport (periplasm) | H+ [periplasm] + L-Tyrosine [periplasm] → H+ [cytosol] + L-Tyrosine [cytosol] | several | - | k141_49_18 | -
UHBZ1t LPAREN pp RPAREN | 4-Hydroxybenzoate [periplasm] + H+ [periplasm] → 4-Hydroxybenzoate [cytosol] + H+ [cytosol] | several | - | k141_51_80 | -
Uric acid transporter | H+ [periplasm] + Urate [periplasm] → H+ [cytosol] + Urate [cytosol] | several | - | k141_60_46 | -
Uracil transport in via proton symport (periplasm) | H+ [periplasm] + Uracil [periplasm] → H+ [cytosol] + Uracil [cytosol] | several | - | k141_60_25 or k141_60_46 | -
Urea transport via facilitate diffusion (periplasm) | Urea [periplasm] ⇌ Urea [cytosol] | several | - | k141_46_69 | -
Xanthine transport in via proton symport (periplasm) | H+ [periplasm] + Xanthine [periplasm] → H+ [cytosol] + Xanthine [cytosol] | several | - | k141_60_25 or k141_60_46 | -
D-xylose transport via ABC system (periplasm) | ATP [cytosol] + H2O [cytosol] + D-Xylose [periplasm] → ADP [cytosol] + H+ [cytosol] + Phosphate [cytosol] + D-Xylose [cytosol] | several | - | (k141_47_41 and k141_47_42) or (k141_47_41 and k141_47_42 and k141_47_43) | -
D-xylose transport in via proton symport (periplasm) | H+ [periplasm] + D-Xylose [periplasm] → H+ [cytosol] + D-Xylose [cytosol] | several | - | k141_47_104 | -
Autoinducer-2 ABC transporter | ATP [cytosol] + H2O [cytosol] + (2R,4S)-2-methyl-2,3,3,4-tetrahydroxytetrahydrofuran [periplasm] → ADP [cytosol] + H+ [cytosol] + (2R,4S)-2-methyl-2,3,3,4-tetrahydroxytetrahydrofuran [cytosol] + Phosphate [cytosol] | several | - | k141_21_2 and k141_26_66 | -
Quorum signal AI-2 exporter | (2R,4S)-2-methyl-2,3,3,4-tetrahydroxytetrahydrofuran [cytosol] → (2R,4S)-2-methyl-2,3,3,4-tetrahydroxytetrahydrofuran [periplasm] | several | - | - | -
L-arabinose transport via ABC system (periplasm) | L-Arabinose [periplasm] + ATP [cytosol] + H2O [cytosol] → ADP [cytosol] + L-Arabinose [cytosol] + H+ [cytosol] + Phosphate [cytosol] | several | 3.6.3.17 | k141_26_64 or k141_47_42 or k141_47_45 | -
L-arabinose transport via proton antiport (periplasm) | L-Arabinose [cytosol] + H+ [periplasm] → L-Arabinose [periplasm] + H+ [cytosol] | several | - | - | -
L-arabinose transport via proton symport (periplasm) | L-Arabinose [periplasm] + H+ [periplasm] → L-Arabinose [cytosol] + H+ [cytosol] | several | - | k141_47_104 | -
Arsenate reversible transport via symport (periplasm) | Arsenate [periplasm] + H+ [periplasm] → Arsenate [cytosol] + H+ [cytosol] | several | - | k141_60_31 | -
Arsenate transporter via sodium antiport (periplasm) | Arsenate [cytosol] + Sodium [periplasm] → Arsenate [periplasm] + Sodium [cytosol] | several | - | k141_52_23 | -
Choline transport via ABC system (periplasm) | ATP [cytosol] + Choline [periplasm] + H2O [cytosol] → ADP [cytosol] + Choline [cytosol] + H+ [cytosol] + Phosphate [cytosol] | several | - | k141_21_6 | -
Choline transport via proton antiport (periplasm) | Choline [cytosol] + H+ [periplasm] → Choline [periplasm] + H+ [cytosol] | several | - | - | -
D-carnitine transport via ABC system (periplasm) | ATP [cytosol] + D-Carnitine [periplasm] + H2O [cytosol] → ADP [cytosol] + D-Carnitine [cytosol] + H+ [cytosol] + Phosphate [cytosol] | several | - | k141_49_8 | -
L-carnitine/D-carnitine antiporter (periplasm) | D-Carnitine [cytosol] + L-Carnitine [periplasm] → D-Carnitine [periplasm] + L-Carnitine [cytosol] | several | - | - | -
D-carnitine outward transport (H+ antiport) | D-Carnitine [periplasm] + H+ [periplasm] → D-Carnitine [cytosol] + H+ [cytosol] | several | - | k141_26_44 | -
Chromate transport via ABC system (periplasm) | ATP [cytosol] + Chromate [periplasm] + H2O [cytosol] → ADP [cytosol] + Chromate [cytosol] + H+ [cytosol] + Phosphate [cytosol] | several | - | k141_35_9 | -
Chromate transport out via proton antiport (cytoplasm to periplasm) | Chromate [cytosol] + H+ [periplasm] → Chromate [periplasm] + H+ [cytosol] | several | - | - | -
L-cysteine export via ABC system (cytoplasm to periplasm) | ATP [cytosol] + L-Cysteine [cytosol] + H2O [cytosol] → ADP [cytosol] + L-Cysteine [periplasm] + H+ [cytosol] + Phosphate [cytosol] | several | 3.6.3.21 | k141_66_23 or (k141_45_55 and k141_66_23) or (k141_49_43 and k141_66_23) | -
L-cysteine uptake via ABC system (periplasm) | ATP [cytosol] + L-Cysteine [periplasm] + H2O [cytosol] → ADP [cytosol] + L-Cysteine [cytosol] + H+ [cytosol] + Phosphate [cytosol] | several | 3.6.3.21 | (k141_26_105 and k141_26_107 and k141_26_108) or (k141_26_107 and k141_26_108 and k141_54_33) | -
D-arabinose transport via ABC system (periplasm) | D Arabinose [periplasm] + ATP [cytosol] + H2O [cytosol] → ADP [cytosol] + D Arabinose [cytosol] + H+ [cytosol] + Phosphate [cytosol] | several | - | k141_47_42 or k141_47_45 | -
D-arabinose transport via proton antiport (periplasm) | D Arabinose [cytosol] + H+ [periplasm] → D Arabinose [periplasm] + H+ [cytosol] | several | - | - | -
D-arabinose transport via proton symport (periplasm) | D Arabinose [periplasm] + H+ [periplasm] → D Arabinose [cytosol] + H+ [cytosol] | several | - | k141_47_104 | -
Glycine betaine transport via ABC system (periplasm) | ATP [cytosol] + Glycine betaine [periplasm] + H2O [cytosol] → ADP [cytosol] + Glycine betaine [cytosol] + H+ [cytosol] + Phosphate [cytosol] | several | - | k141_21_6 | -
Glycine betaine transport via proton antiport (periplasm) | Glycine betaine [cytosol] + H+ [periplasm] → Glycine betaine [periplasm] + H+ [cytosol] | several | - | - | -
Glycine betaine transport via proton symport (periplasm) | Glycine betaine [periplasm] + H+ [periplasm] → Glycine betaine [cytosol] + H+ [cytosol] | several | - | k141_26_44 | -
Glycine transport in via proton symport (periplasm) | Glycine [periplasm] + H+ [periplasm] → Glycine [cytosol] + H+ [cytosol] | several | - | k141_49_22 | -
Glycine transport via facillitated diffusion | Glycine [cytosol] ⇌ Glycine [periplasm] | several | - | k141_46_69 | -
Glutathione export via ABC system (cytoplasm to periplasm) | ATP [cytosol] + Reduced glutathione [cytosol] + H2O [cytosol] → ADP [cytosol] + Reduced glutathione [periplasm] + H+ [cytosol] + Phosphate [cytosol] | several | - | k141_49_43 or k141_66_23 or (k141_45_55 and k141_66_23) or (k141_49_43 and k141_66_23) | -
Reduced glutathione via ABC system (periplasm) | ATP [cytosol] + Reduced glutathione [periplasm] + H2O [cytosol] → ADP [cytosol] + Reduced glutathione [cytosol] + H+ [cytosol] + Phosphate [cytosol] | several | - | (k141_51_50 and k141_51_88 and k141_51_89) or (k141_51_50 and k141_51_87 and k141_51_88 and k141_51_89) | -
H+/K+ gastric/non-gastric P-ATPase and ABC ATPase (periplasm) | ATP [cytosol] + H2O [cytosol] + Potassium [periplasm] → ADP [cytosol] + H+ [periplasm] + Potassium [cytosol] + Phosphate [cytosol] | several | 3.6.3.10, 3.6.3.12 | k141_24_10 and k141_24_8 and k141_24_9 | -
Ammonium transport out via K+ antiport (periplasm) | Potassium [cytosol] + Ammonium [periplasm] → Potassium [periplasm] + Ammonium [cytosol] | several | - | k141_46_94 | -
L-isoleucine transport via ABC system (periplasm) | ATP [cytosol] + H2O [cytosol] + L-Isoleucine [periplasm] → ADP [cytosol] + H+ [cytosol] + L-Isoleucine [cytosol] + Phosphate [cytosol] | several | - | (k141_26_106 and k141_26_51 and k141_26_53) or (k141_47_11 and k141_47_12 and k141_47_13 and k141_47_14) | -
L-isoleucine transport out via proton antiport (periplasm) | H+ [periplasm] + L-Isoleucine [cytosol] → H+ [cytosol] + L-Isoleucine [periplasm] | several | - | k141_47_175 | -
L-isoleucine reversible transport via proton symport (periplasm) | H+ [periplasm] + L-Isoleucine [periplasm] → H+ [cytosol] + L-Isoleucine [cytosol] | several | - | k141_9_23 | -
Lactose transport via proton aniport (periplasm) | H+ [periplasm] + Lactose [cytosol] → H+ [cytosol] + Lactose [periplasm] | several | - | - | -
Lactose transport via proton symport (periplasm) | H+ [periplasm] + Lactose [periplasm] → H+ [cytosol] + Lactose [cytosol] | several | - | k141_26_136 | -
L-leucine transport via ABC system (periplasm) | ATP [cytosol] + H2O [cytosol] + L-Leucine [periplasm] → ADP [cytosol] + H+ [cytosol] + L-Leucine [cytosol] + Phosphate [cytosol] | several | - | (k141_26_106 and k141_26_51 and k141_26_53) or (k141_47_11 and k141_47_12 and k141_47_13 and k141_47_14) | -
L-leucine transport out via proton antiport (periplasm) | H+ [periplasm] + L-Leucine [cytosol] → H+ [cytosol] + L-Leucine [periplasm] | several | - | k141_47_175 | -
L-leucine reversible transport via proton symport (periplasm) | H+ [periplasm] + L-Leucine [periplasm] → H+ [cytosol] + L-Leucine [cytosol] | several | - | k141_9_23 | -
L-methionine transport via ABC system (periplasm) | ATP [cytosol] + H2O [cytosol] + L-Methionine [periplasm] → ADP [cytosol] + H+ [cytosol] + L-Methionine [cytosol] + Phosphate [cytosol] | several | - | (k141_52_16 and k141_52_17) or (k141_52_17 and k141_52_18) or (k141_26_106 and k141_26_51 and k141_26_53) | -
L-methionine tranport out via proton antiport (periplasm) | H+ [periplasm] + L-Methionine [cytosol] → H+ [cytosol] + L-Methionine [periplasm] | several | - | k141_47_175 | -
Manganese transport in via permease (no H+) | Manganese [cytosol] → Manganese [periplasm] | several | - | k141_46_48 | -
Manganese (Mn+2) transport in via proton symport (periplasm) | H+ [periplasm] + Manganese [periplasm] → H+ [cytosol] + Manganese [cytosol] | several | - | k141_18_65 or k141_66_34 | -
Spermidine transport via ABC system (periplasm) | ATP [cytosol] + H2O [cytosol] + Spermidine [periplasm] → ADP [cytosol] + H+ [cytosol] + Phosphate [cytosol] + Spermidine [cytosol] | several | 3.6.3.31 | k141_0_29 or k141_35_9 or (k141_35_9 and k141_49_53) | -
Spermidine transport out via proton antiport (periplasm) | H+ [periplasm] + Spermidine [cytosol] → H+ [cytosol] + Spermidine [periplasm] | several | - | - | -
L-threonine transport via ABC system (periplasm) | ATP [cytosol] + H2O [cytosol] + L-Threonine [periplasm] → ADP [cytosol] + H+ [cytosol] + Phosphate [cytosol] + L-Threonine [cytosol] | several | - | k141_47_11 and k141_47_12 and k141_47_13 and k141_47_14 | -
L-threonine efflux transport via proton antiport (periplasm) | H+ [periplasm] + L-Threonine [cytosol] → H+ [cytosol] + L-Threonine [periplasm] | several | - | k141_47_171 | -
L-valine transport via ABC system (periplasm) | ATP [cytosol] + H2O [cytosol] + L-Valine [periplasm] → ADP [cytosol] + H+ [cytosol] + Phosphate [cytosol] + L-Valine [cytosol] | several | - | (k141_26_106 and k141_26_51 and k141_26_53) or (k141_47_11 and k141_47_12 and k141_47_13 and k141_47_14) | -
L-valine transport out via proton antiport (periplasm) | H+ [periplasm] + L-Valine [cytosol] → H+ [cytosol] + L-Valine [periplasm] | several | - | k141_47_175 | -
L-valine reversible transport via proton symport (periplasm) | H+ [periplasm] + L-Valine [periplasm] → H+ [cytosol] + L-Valine [cytosol] | several | - | k141_9_23 | -

Subsystem: Transport, Inner Membrane